Butanoate metabolism in Enterococcus faecalis ERV85
Subsystem of AGORA2 Enterococcus faecalis ERV85, a genome-scale metabolic model of Enterococcus faecalis ERV85, version 2.01. It holds 3 reactions and 4 genes.

1. acetolactate decarboxylase (ACLDC), EC 4.1.1.5
   (S)-2-Acetolactate + H+ → (R)-Acetoin + CO2  (cytosol)
   Genes: HMPREF1342_RS09445 or WP_002366507.1

2. acetoin dehydrogenase complex (ACTNDH), EC 2.3.1.190
   (R)-Acetoin + CoA + NAD+ ⇌ Acetaldehyde + Acetyl-CoA + H+ + NADH  (cytosol)

3. Butyrate kinase, reversible (BUTKr), EC 2.7.2.7
   ATP + Butyrate ⇌ ADP + Butanoyl phosphate  (cytosol)
   Genes: HMPREF1342_RS15865 or WP_002369343.1

Genes: HMPREF1342_RS09445, WP_002366507.1, HMPREF1342_RS15865, WP_002369343.1